One subsystem of Path2Models BMID000000140840, a genome-scale metabolic model of Helicobacter pylori (strain G27): 26 reactions and 50 genes.
The model assigns no subsystems; reactions are grouped by the KEGG pathway of their KEGG reaction, so a group may be only a fragment of its pathway. Arrows are two-way because the pipeline did not curate directions.

reaction | equation | compartment | EC | gene rule | PMID
selenophosphate:L-seryl-tRNASec selenium transferase | H(+) + phosphate + L-selenocysteinyl-tRNA(Sec) <=> selenophosphate + L-seryl-tRNA(Sec) | intracellular | 2.9.1.1 | HPG27_1437 or MetaCyc_GC38_1479_MONOMER | -
L-serine:tRNASec ligase (AMP-forming) | H(+) + ATP + L-serine + tRNA(Sec) <=> diphosphate(3-) + AMP + L-seryl-tRNA(Sec) | intracellular | 6.1.1.11 | HPG27_1403 or MetaCyc_GC38_1445_MONOMER | -
L-glutamate:tRNA(Glu) ligase (AMP-forming) | ATP + L-glutamate + tRNA(Glu) <=> diphosphate(3-) + AMP + L-glutamyl-tRNA(Glu) | intracellular | 6.1.1.17, 6.1.1.24 | HPG27_434 or HPG27_605 or MetaCyc_GC38_446_MONOMER | -
Glu-tRNA(Gln):L-glutamine amido-ligase(ADP-forming) | H2O + ATP + L-glutamine zwitterion + L-glutamyl-tRNA(Glu) <=> 2 H(+) + ADP + L-glutamate + Gln-tRNA(Gln) + phosphate | intracellular | 6.3.5.7 | HPG27_620 or HPG27_789 or HPG27_922 or MetaCyc_GC38_632_MONOMER or MetaCyc_GC38_802_MONOMER or MetaCyc_GC38_942_MONOMER | -
L-Glutamine:tRNA(Gln) ligase (AMP-forming) | H(+) + diphosphate(3-) + AMP + Gln-tRNA(Gln) <=> ATP + L-glutamine zwitterion + tRNA(Gln) | intracellular | 6.1.1.18 | - | -
Asp-tRNA(Asn):L-glutamine amido-ligase (ADP-forming) | H2O + ATP + L-glutamine zwitterion + L-aspartyl-tRNA(Asn) <=> 2 H(+) + ADP + L-glutamate + Asn-tRNA(Asn) + phosphate | intracellular | 6.3.5.6 | HPG27_620 or HPG27_789 or HPG27_922 | -
L-Asparagine:tRNA(Asn) ligase (AMP-forming) | H(+) + diphosphate(3-) + AMP + Asn-tRNA(Asn) <=> L-asparagine zwitterion + ATP + tRNA(Asn) | intracellular | 6.1.1.22 | - | -
L-Glutamate:tRNA(Gln) ligase (AMP-forming) | H(+) + ATP + tRNA(Gln) + L-glutamate <=> diphosphate(3-) + AMP + L-glutamyl-tRNA(Glu) | intracellular | 6.1.1.24 | MetaCyc_GC38_446_MONOMER | -
L-Isoleucine:tRNA(Ile) ligase (AMP-forming) | H(+) + diphosphate(3-) + AMP + L-isoleucyl-tRNA(Ile) <=> L-isoleucine zwitterion + ATP + tRNA(Ile) | intracellular | 6.1.1.5 | HPG27_1345 or MetaCyc_GC38_1386_MONOMER | -
L-Histidine:tRNA(His) ligase (AMP-forming) | H(+) + diphosphate(3-) + AMP + L-histidyl-tRNA(His) <=> L-histidine zwitterion + ATP + tRNA(His) | intracellular | 6.1.1.21 | HPG27_1135 or MetaCyc_GC38_1167_MONOMER | -
L-Phenylalanine:tRNA(Ala) ligase (AMP-forming) | H(+) + diphosphate(3-) + AMP + L-phenylalanyl-tRNA(Phe) <=> ATP + tRNA(Phe) + L-phenylalanine | intracellular | 6.1.1.20 | HPG27_994 or HPG27_995 or MetaCyc_GC38_1021_MONOMER or MetaCyc_GC38_1022_MONOMER | -
L-Arginine:tRNA(Arg) ligase (AMP-forming) | 2 H(+) + diphosphate(3-) + AMP + Arg-tRNA(Arg) <=> ATP + L-argininium(1+) + tRNA(Arg) | intracellular | 6.1.1.19 | HPG27_300 or MetaCyc_GC38_309_MONOMER | -
L-Cysteine:tRNA(Cys) ligase (AMP-forming) | H(+) + ATP + L-cysteine zwitterion + tRNA(Cys) <=> diphosphate(3-) + AMP + L-cysteinyl-tRNA(Cys) | intracellular | 6.1.1.16 | HPG27_839 or MetaCyc_GC38_853_MONOMER | -
glycine:tRNA(Gly) ligase (AMP-forming) | H(+) + diphosphate(3-) + AMP + glycyl-tRNA(Gly) <=> glycine + ATP + tRNA(Gly) | intracellular | 6.1.1.14 | HPG27_908 or HPG27_919 or MetaCyc_GC38_928_MONOMER or MetaCyc_GC38_939_MONOMER | -
L-Aspartate:tRNA(Asp) ligase (AMP-forming) | ATP + L-aspartate(1-) + tRNA(Asp) <=> diphosphate(3-) + AMP + L-aspartyl-tRNA(Asn) | intracellular | 6.1.1.12, 6.1.1.23 | HPG27_577 or MetaCyc_GC38_589_MONOMER | -
L-Serine:tRNA(Ser) ligase (AMP-forming) | H(+) + diphosphate(3-) + AMP + L-seryl-tRNA(Ser) <=> ATP + L-serine + tRNA(Ser) | intracellular | 6.1.1.11 | HPG27_1403 or MetaCyc_GC38_1445_MONOMER | -
L-Methionine:tRNAMet ligase (AMP-forming) | H(+) + diphosphate(3-) + AMP + Met-tRNA(Met) <=> ATP + L-methionine zwitterion + tRNA(Met) | intracellular | 6.1.1.10 | HPG27_956 or MetaCyc_GC38_979_MONOMER | -
L-Valine:tRNAVal ligase (AMP-forming) | H(+) + diphosphate(3-) + AMP + L-valyl-tRNA(Val) <=> L-valine zwitterion + ATP + tRNA(Val) | intracellular | 6.1.1.9 | HPG27_1097 or MetaCyc_GC38_1128_MONOMER | -
L-Alanine:tRNA(Ala) ligase (AMP-forming) | H(+) + diphosphate(3-) + AMP + Ala-tRNA(Ala) <=> ATP + L-alanine zwitterion + tRNA(Ala) | intracellular | 6.1.1.7 | HPG27_1185 or MetaCyc_GC38_1224_MONOMER | -
L-Lysine:tRNALys ligase (AMP-forming) | H(+) + ATP + L-lysinium(1+) + MNXM95609 <=> diphosphate(3-) + AMP + L-lysyl-tRNA(Lys) | intracellular | 6.1.1.6 | HPG27_168 or MetaCyc_GC38_175_MONOMER | -
L-Leucine:tRNA(Leu) ligase (AMP-forming) | H(+) + diphosphate(3-) + AMP + Leu-tRNA(Leu) <=> L-leucine zwitterion + ATP + tRNA(Leu) | intracellular | 6.1.1.4 | HPG27_1485 or MetaCyc_GC38_1528_MONOMER | -
L-Threonine:tRNA(Thr) ligase (AMP-forming) | H(+) + diphosphate(3-) + AMP + L-threonyl-tRNA(Thr) <=> L-threonine zwitterion + ATP + tRNA(Thr) | intracellular | 6.1.1.3 | HPG27_112 or MetaCyc_GC38_119_MONOMER | -
L-Tryptophan -tRNA(Trp) ligase (AMP-forming) | H(+) + diphosphate(3-) + AMP + L-tryptophyl-tRNA(Trp) <=> ATP + tRNA(Trp) + L-tryptophan zwitterion | intracellular | 6.1.1.2 | HPG27_1198 or MetaCyc_GC38_1237_MONOMER | -
L-Tyrosine:tRNA(Tyr) ligase (AMP-forming) | H(+) + diphosphate(3-) + AMP + L-tyrosyl-tRNA(Tyr) <=> ATP + L-tyrosine zwitterion + tRNA(Tyr) | intracellular | 6.1.1.1 | HPG27_731 or MetaCyc_GC38_744_MONOMER | -
L-proline:tRNA(Pro) ligase (AMP-forming) | H(+) + diphosphate(3-) + AMP + L-prolyl-tRNA(Pro) <=> L-proline + ATP + tRNA(Pro) | intracellular | 6.1.1.15 | HPG27_218 or MetaCyc_GC38_226_MONOMER | -
10-Formyltetrahydrofolate:L-methionyl-tRNA N-formyltransferase | (6S)-5,6,7,8-tetrahydrofolate + N-formylmethionyl-tRNA(fMet) <=> 10-formyltetrahydrofolate(2-) + Met-tRNA(Met) | intracellular | 2.1.2.9 | HPG27_1086 | -

Genes: HPG27_1437, MetaCyc_GC38_1479_MONOMER, HPG27_1086, HPG27_434, HPG27_605, MetaCyc_GC38_446_MONOMER, HPG27_1345, MetaCyc_GC38_1386_MONOMER, HPG27_1135, MetaCyc_GC38_1167_MONOMER, HPG27_994, HPG27_995, MetaCyc_GC38_1021_MONOMER, MetaCyc_GC38_1022_MONOMER, HPG27_300, MetaCyc_GC38_309_MONOMER, HPG27_839, MetaCyc_GC38_853_MONOMER, HPG27_908, HPG27_919, MetaCyc_GC38_928_MONOMER, MetaCyc_GC38_939_MONOMER, HPG27_577, MetaCyc_GC38_589_MONOMER, HPG27_1403, MetaCyc_GC38_1445_MONOMER, HPG27_956, MetaCyc_GC38_979_MONOMER, HPG27_1097, MetaCyc_GC38_1128_MONOMER, HPG27_1185, MetaCyc_GC38_1224_MONOMER, HPG27_168, MetaCyc_GC38_175_MONOMER, HPG27_1485, MetaCyc_GC38_1528_MONOMER, HPG27_112, MetaCyc_GC38_119_MONOMER, HPG27_1198, MetaCyc_GC38_1237_MONOMER, HPG27_731, MetaCyc_GC38_744_MONOMER, HPG27_218, MetaCyc_GC38_226_MONOMER, HPG27_620, HPG27_789, HPG27_922, MetaCyc_GC38_632_MONOMER, MetaCyc_GC38_802_MONOMER, MetaCyc_GC38_942_MONOMER

Subsystem: Aminoacyl-tRNA biosynthesis